Fatty acid metabolism - Roseobacter algicola (ex Choi et al. 2025) (nom. illeg.)
KEGG pathway ralg01212
Organism: Roseobacter algicola (ex Choi et al. 2025) (nom. illeg.) (Prokaryotes > Bacteria > Alphaproteobacteria > Roseobacter)
Genes are placed on KEGG's reference pathway by orthology. The organism may not use every step.
Only part of this genome's gene assignments is listed here.
Class: Pathway map

Reactions:
Acetyl-[acyl-carrier protein] + Malonyl-[acyl-carrier protein] => Acetoacetyl-[acp]. Acetyl-[acyl-carrier protein] + Malonyl-[acyl-carrier protein] <=> Acetoacetyl-[acp] + CO2 + Acyl-carrier protein (R04355, EC 2.3.1.179, 2.3.1.41). Catalysed by 3-oxoacyl-[acyl-carrier-protein] synthase I: fabB (AB4K19_013105); 3-oxoacyl-[acyl-carrier-protein] synthase II: fabF (AB4K19_005260).
(3R)-3-Hydroxybutanoyl-[acyl-carrier protein] => But-2-enoyl-[acyl-carrier protein]. (3R)-3-Hydroxybutanoyl-[acyl-carrier protein] <=> But-2-enoyl-[acyl-carrier protein] + H2O (R04428, EC 4.2.1.59). Catalysed by 3-hydroxyacyl-[acyl-carrier protein] dehydratase / trans-2-decenoyl-[acyl-carrier protein] isomerase: fabA (AB4K19_013085).
Butyryl-[acp] + Malonyl-[acyl-carrier protein] => 3-Oxohexanoyl-[acp]. Butyryl-[acp] + Malonyl-[acyl-carrier protein] <=> 3-Oxohexanoyl-[acp] + CO2 + Acyl-carrier protein (R04952, EC 2.3.1.179, 2.3.1.41). Catalysed by 3-oxoacyl-[acyl-carrier-protein] synthase I: fabB; 3-oxoacyl-[acyl-carrier-protein] synthase II: fabF.
(3R)-3-Hydroxyhexanoyl-[acyl-carrier protein] => trans-Hex-2-enoyl-[acp]. (3R)-3-Hydroxyhexanoyl-[acyl-carrier protein] <=> trans-Hex-2-enoyl-[acp] + H2O (R04954, EC 4.2.1.59). Catalysed by 3-hydroxyacyl-[acyl-carrier protein] dehydratase / trans-2-decenoyl-[acyl-carrier protein] isomerase: fabA.
Hexanoyl-[acp] + Malonyl-[acyl-carrier protein] => 3-Oxooctanoyl-[acp]. Hexanoyl-[acp] + Malonyl-[acyl-carrier protein] <=> 3-Oxooctanoyl-[acp] + CO2 + Acyl-carrier protein (R04957, EC 2.3.1.179, 2.3.1.41). Catalysed by 3-oxoacyl-[acyl-carrier-protein] synthase I: fabB; 3-oxoacyl-[acyl-carrier-protein] synthase II: fabF.
(3R)-3-Hydroxyoctanoyl-[acyl-carrier protein] => trans-Oct-2-enoyl-[acp]. (3R)-3-Hydroxyoctanoyl-[acyl-carrier protein] <=> trans-Oct-2-enoyl-[acp] + H2O (R04537, EC 4.2.1.59). Catalysed by 3-hydroxyacyl-[acyl-carrier protein] dehydratase / trans-2-decenoyl-[acyl-carrier protein] isomerase: fabA.
Octanoyl-[acp] + Malonyl-[acyl-carrier protein] => 3-Oxodecanoyl-[acp]. Octanoyl-[acp] + Malonyl-[acyl-carrier protein] <=> 3-Oxodecanoyl-[acp] + CO2 + Acyl-carrier protein (R04960, EC 2.3.1.179, 2.3.1.41). Catalysed by 3-oxoacyl-[acyl-carrier-protein] synthase I: fabB; 3-oxoacyl-[acyl-carrier-protein] synthase II: fabF.
(3R)-3-Hydroxydecanoyl-[acyl-carrier protein] => trans-Dec-2-enoyl-[acp]. (3R)-3-Hydroxydecanoyl-[acyl-carrier protein] <=> trans-Dec-2-enoyl-[acp] + H2O (R04535, EC 4.2.1.59). Catalysed by 3-hydroxyacyl-[acyl-carrier protein] dehydratase / trans-2-decenoyl-[acyl-carrier protein] isomerase: fabA.
Decanoyl-[acp] + Malonyl-[acyl-carrier protein] => 3-Oxododecanoyl-[acp]. Decanoyl-[acp] + Malonyl-[acyl-carrier protein] <=> 3-Oxododecanoyl-[acp] + CO2 + Acyl-carrier protein (R04963, EC 2.3.1.179, 2.3.1.41). Catalysed by 3-oxoacyl-[acyl-carrier-protein] synthase I: fabB; 3-oxoacyl-[acyl-carrier-protein] synthase II: fabF.
(3R)-3-Hydroxydodecanoyl-[acyl-carrier protein] => trans-Dodec-2-enoyl-[acp]. (3R)-3-Hydroxydodecanoyl-[acyl-carrier protein] <=> trans-Dodec-2-enoyl-[acp] + H2O (R04965, EC 4.2.1.59). Catalysed by 3-hydroxyacyl-[acyl-carrier protein] dehydratase / trans-2-decenoyl-[acyl-carrier protein] isomerase: fabA.
Dodecanoyl-[acyl-carrier protein] + Malonyl-[acyl-carrier protein] => 3-Oxotetradecanoyl-[acp]. Dodecanoyl-[acyl-carrier protein] + Malonyl-[acyl-carrier protein] <=> 3-Oxotetradecanoyl-[acp] + CO2 + Acyl-carrier protein (R04726, EC 2.3.1.179, 2.3.1.41). Catalysed by 3-oxoacyl-[acyl-carrier-protein] synthase I: fabB; 3-oxoacyl-[acyl-carrier-protein] synthase II: fabF.
(3R)-3-Hydroxytetradecanoyl-[acyl-carrier protein] => trans-Tetradec-2-enoyl-[acp]. (3R)-3-Hydroxytetradecanoyl-[acyl-carrier protein] <=> trans-Tetradec-2-enoyl-[acp] + H2O (R04568, EC 4.2.1.59). Catalysed by 3-hydroxyacyl-[acyl-carrier protein] dehydratase / trans-2-decenoyl-[acyl-carrier protein] isomerase: fabA.
Tetradecanoyl-[acp] + Malonyl-[acyl-carrier protein] => 3-Oxohexadecanoyl-[acp]. Tetradecanoyl-[acp] + Malonyl-[acyl-carrier protein] <=> 3-Oxohexadecanoyl-[acp] + CO2 + Acyl-carrier protein (R04968, EC 2.3.1.179, 2.3.1.41). Catalysed by 3-oxoacyl-[acyl-carrier-protein] synthase I: fabB; 3-oxoacyl-[acyl-carrier-protein] synthase II: fabF.
(3R)-3-Hydroxypalmitoyl-[acyl-carrier protein] => trans-Hexadec-2-enoyl-[acp]. (3R)-3-Hydroxypalmitoyl-[acyl-carrier protein] <=> trans-Hexadec-2-enoyl-[acp] + H2O (R04544, EC 4.2.1.59). Catalysed by 3-hydroxyacyl-[acyl-carrier protein] dehydratase / trans-2-decenoyl-[acyl-carrier protein] isomerase: fabA.
Acetyl-CoA => Malonyl-CoA. ATP + Acetyl-CoA + HCO3- <=> ADP + Orthophosphate + Malonyl-CoA (R00742, EC 6.4.1.2). Catalysed by acetyl-CoA carboxylase, biotin carboxylase subunit: accC (AB4K19_003970); acetyl-CoA carboxylase carboxyl transferase subunit beta: accD (AB4K19_016305).
Hexadecanoyl-[acp] => 3-Oxostearoyl-[acp]. Hexadecanoyl-[acp] + Malonyl-[acyl-carrier protein] <=> 3-Oxostearoyl-[acp] + Acyl-carrier protein + CO2 (R07762, EC 2.3.1.179, 2.3.1.41). Catalysed by 3-oxoacyl-[acyl-carrier-protein] synthase I: fabB; 3-oxoacyl-[acyl-carrier-protein] synthase II: fabF.
